One subsystem of EMBL GEMs Morganella morganii subsp morganii KT, a genome-scale metabolic model of Morganella morganii subsp morganii KT: 175 reactions and 23 genes (part 1 of 2).
The model file names no subsystems; reactions are grouped by the subsystem or pathway that their identifiers have in BiGG, VMH, KEGG or MetaCyc, so a group may be only a fragment of its pathway.

- Dodecanoyl-ACP (n-C12:0ACP) + H+ + Phosphate -> Acyl carrier protein + Dodecanoly-phosphate (n-C12:0) in the cytosol. Acyl-(acyl carrier protein):phosphate acyltransferase (C12:0), encoded by WP_004238075.1 and WP_071823274.1.
- Dodecanoly-phosphate (n-C12:0) + Glycerol 3-phosphate -> 1-dodecanoyl-sn-glycerol 3-phosphate + H+ + Phosphate in the cytosol. Acyl-phosphate:glycerol-3-phosphate acyltransferase (C12:0), encoded by WP_004240442.1.
- 1-dodecanoyl-sn-glycerol 3-phosphate + Dodecanoyl-ACP (n-C12:0ACP) -> Acyl carrier protein + 1,2-didodecanoyl-sn-glycerol 3-phosphate in the cytosol. 1-tetradecanoyl-sn-glycerol 3-phosphate O-acyltransferase (n-C12:0) (EC 2.3.1.51), encoded by WP_004236775.1 or WP_004237163.1.
- CTP + H+ + 1,2-didodecanoyl-sn-glycerol 3-phosphate -> CDP-1,2-didodecanoylglycerol + Diphosphate in the cytosol. CDP-diacylglycerol synthetase (n-C12:0) (EC 2.7.7.41), encoded by WP_004236776.1 or WP_036415726.1.
- CDP-1,2-didodecanoylglycerol + Glycerol 3-phosphate -> CMP + H+ + Phosphatidylglycerophosphate (didodecanoyl, n-C12:0) in the cytosol. Phosphatidylglycerol synthase (n-C12:0) (EC 2.7.8.5), encoded by WP_004240294.1.
- H2O + Phosphatidylglycerophosphate (didodecanoyl, n-C12:0) -> Phosphatidylglycerol (didodecanoyl, n-C12:0) + Phosphate in the cytosol. Phosphatidylglycerol phosphate phosphatase (n-C14:0) (EC 3.1.3.27), encoded by WP_004238135.1.
- CDP-1,2-didodecanoylglycerol + L-Serine -> CMP + H+ + Phosphatidylserine (didodecanoyl, n-C12:0) in the cytosol. Phosphatidylserine syntase (n-C12:0) (EC 2.7.8.8), encoded by WP_004235560.1.
- H+ + Phosphatidylserine (didodecanoyl, n-C12:0) -> CO2 + Phosphatidylethanolamine (didodecanoyl, n-C12:0) in the cytosol. Phosphatidylserine decarboxylase (n-C12:0) (EC 4.1.1.65), encoded by WP_046024179.1.
- H2O + 1,2-didodecanoyl-sn-glycerol 3-phosphate -> 1,2-Diacyl-sn-glycerol (didodecanoyl, n-C12:0) + Phosphate in the cytosol. Phosphatidate phosphatase (n-C12:0), encoded by WP_004238135.1.
- 1,2-Diacyl-sn-glycerol (didodecanoyl, n-C12:0) + ATP -> ADP + H+ + 1,2-didodecanoyl-sn-glycerol 3-phosphate in the cytosol. Diacylglycerol kinase (n-C12:0), encoded by WP_004238271.1.
- Dodecanoly-phosphate (n-C12:0) + H2O -> Dodecanoate (n-C12:0) + 2 H+ + Phosphate in the cytosol. Acylphosphatase (C12:0), encoded by WP_004235877.1.
- 2-Acyl-sn-glycero-3-phosphoethanolamine (n-C12:0) + ATP + Dodecanoate (n-C12:0) -> AMP + Phosphatidylethanolamine (didodecanoyl, n-C12:0) + Diphosphate in the cytosol. 2-acyl-glycerophospho-ethanolamine acyltransferase (n-C12:0), encoded by WP_015422530.1.
- 2-Acyl-sn-glycero-3-phosphoglycerol (n-C12:0) + ATP + Dodecanoate (n-C12:0) -> AMP + Phosphatidylglycerol (didodecanoyl, n-C12:0) + Diphosphate in the cytosol. 2-acyl-glycerophospho-glycerol acyltransferase (n-C12:0), encoded by WP_015422530.1.
- H+ + Myristoyl-ACP (n-C14:0ACP) + Phosphate -> Acyl carrier protein + Tetradecanoyl-phosphate (n-C14:0) in the cytosol. Acyl-(acyl carrier protein):phosphate acyltransferase (C14:0), encoded by WP_004238075.1 and WP_071823274.1.
- Glycerol 3-phosphate + Tetradecanoyl-phosphate (n-C14:0) -> 1-tetradecanoyl-sn-glycerol 3-phosphate + H+ + Phosphate in the cytosol. Acyl-phosphate:glycerol-3-phosphate acyltransferase (C14:0), encoded by WP_004240442.1.
- 1-tetradecanoyl-sn-glycerol 3-phosphate + Myristoyl-ACP (n-C14:0ACP) -> Acyl carrier protein + 1,2-ditetradecanoyl-sn-glycerol 3-phosphate in the cytosol. 1-tetradecanoyl-sn-glycerol 3-phosphate O-acyltransferase (n-C14:0) (EC 2.3.1.51), encoded by WP_004236775.1 or WP_004237163.1.
- CTP + H+ + 1,2-ditetradecanoyl-sn-glycerol 3-phosphate -> CDP-1,2-ditetradecanoylglycerol + Diphosphate in the cytosol. CDP-diacylglycerol synthetase (n-C14:0) (EC 2.7.7.41), encoded by WP_004236776.1 or WP_036415726.1.
- CDP-1,2-ditetradecanoylglycerol + Glycerol 3-phosphate -> CMP + H+ + Phosphatidylglycerophosphate (ditetradecanoyl, n-C14:0) in the cytosol. Phosphatidylglycerol synthase (n-C14:0), encoded by WP_004240294.1.
- H2O + Phosphatidylglycerophosphate (ditetradecanoyl, n-C14:0) -> Phosphatidylglycerol (ditetradecanoyl, n-C14:0) + Phosphate in the cytosol. Phosphatidylglycerol phosphate phosphatase (n-C14:0), encoded by WP_004238135.1.
- CDP-1,2-ditetradecanoylglycerol + L-Serine -> CMP + H+ + Phosphatidylserine (ditetradecanoyl, n-C14:0) in the cytosol. Phosphatidylserine syntase (n-C14:0), encoded by WP_004235560.1.
- H+ + Phosphatidylserine (ditetradecanoyl, n-C14:0) -> CO2 + Phosphatidylethanolamine (ditetradecanoyl, n-C14:0) in the cytosol. Phosphatidylserine decarboxylase (n-C14:0), encoded by WP_046024179.1.
- H2O + 1,2-ditetradecanoyl-sn-glycerol 3-phosphate -> 1,2-Diacyl-sn-glycerol (ditetradecanoyl, n-C14:0) + Phosphate in the cytosol. Phosphatidate phosphatase (n-C14:0), encoded by WP_004238135.1.
- 1,2-Diacyl-sn-glycerol (ditetradecanoyl, n-C14:0) + ATP -> ADP + H+ + 1,2-ditetradecanoyl-sn-glycerol 3-phosphate in the cytosol. Diacylglycerol kinase (n-C14:0), encoded by WP_004238271.1.
- H2O + Tetradecanoyl-phosphate (n-C14:0) -> 2 H+ + Phosphate + Tetradecanoate (n-C14:0) in the cytosol. Acylphosphatase (C14:0), encoded by WP_004235877.1.
- 2-Acyl-sn-glycero-3-phosphoethanolamine (n-C14:0) + ATP + Tetradecanoate (n-C14:0) -> AMP + Phosphatidylethanolamine (ditetradecanoyl, n-C14:0) + Diphosphate in the cytosol. 2-acyl-glycerophospho-ethanolamine acyltransferase (n-C14:0), encoded by WP_015422530.1.
- 2-Acyl-sn-glycero-3-phosphoglycerol (n-C14:0) + ATP + Tetradecanoate (n-C14:0) -> AMP + Phosphatidylglycerol (ditetradecanoyl, n-C14:0) + Diphosphate in the cytosol. 2-acyl-glycerophospho-glycerol acyltransferase (n-C14:0), encoded by WP_015422530.1.
- H+ + Phosphate + Cis-tetradec-7-enoyl-[acyl-carrier protein] (n-C14:1) -> Acyl carrier protein + Tetradecanoyl-phosphate (n-C14:1) in the cytosol. Acyl-(acyl carrier protein):phosphate acyltransferase (C14:1), encoded by WP_004238075.1 and WP_071823274.1.
- Glycerol 3-phosphate + Tetradecanoyl-phosphate (n-C14:1) -> 1-tetradec-7-enoyl-sn-glycerol 3-phosphate + H+ + Phosphate in the cytosol. Acyl-phosphate:glycerol-3-phosphate acyltransferase (C14:1), encoded by WP_004240442.1.
- 1-tetradec-7-enoyl-sn-glycerol 3-phosphate + Cis-tetradec-7-enoyl-[acyl-carrier protein] (n-C14:1) -> Acyl carrier protein + 1,2-ditetradec-7-enoyl-sn-glycerol 3-phosphate in the cytosol. 1-tetradec-7-enoyl-sn-glycerol 3-phosphate O-acyltransferase (n-C14:1) (EC 2.3.1.51), encoded by WP_004237163.1.
- CTP + H+ + 1,2-ditetradec-7-enoyl-sn-glycerol 3-phosphate -> CDP-1,2-ditetradec-7-enoylglycerol + Diphosphate in the cytosol. CDP-diacylglycerol synthetase (n-C14:1) (EC 2.7.7.41), encoded by WP_004236776.1 or WP_036415726.1.
- CDP-1,2-ditetradec-7-enoylglycerol + Glycerol 3-phosphate -> CMP + H+ + Phosphatidylglycerophosphate (ditetradec-7-enoyl, n-C14:1) in the cytosol. Phosphatidylglycerol synthase (n-C14:1), encoded by WP_004240294.1.
- H2O + Phosphatidylglycerophosphate (ditetradec-7-enoyl, n-C14:1) -> Phosphatidylglycerol (ditetradec-7-enoyl, n-C14:1) + Phosphate in the cytosol. Phosphatidylglycerol phosphate phosphatase (n-C14:1), encoded by WP_004238135.1.
- CDP-1,2-ditetradec-7-enoylglycerol + L-Serine -> CMP + H+ + Phosphatidylserine (ditetradec-7-enoyl, n-C14:1) in the cytosol. Phosphatidylserine syntase (n-C14:1), encoded by WP_004235560.1.
- H+ + Phosphatidylserine (ditetradec-7-enoyl, n-C14:1) -> CO2 + Phosphatidylethanolamine (ditetradec-7-enoyl, n-C14:1) in the cytosol. Phosphatidylserine decarboxylase (n-C14:1), encoded by WP_046024179.1.
- H2O + 1,2-ditetradec-7-enoyl-sn-glycerol 3-phosphate -> 1,2-Diacyl-sn-glycerol (ditetradec-7-enoyl, n-C14:1) + Phosphate in the cytosol. Phosphatidate phosphatase (n-C14:1), encoded by WP_004238135.1.
- 1,2-Diacyl-sn-glycerol (ditetradec-7-enoyl, n-C14:1) + ATP -> ADP + H+ + 1,2-ditetradec-7-enoyl-sn-glycerol 3-phosphate in the cytosol. Diacylglycerol kinase (n-C14:1), encoded by WP_004238271.1.
- H2O + Tetradecanoyl-phosphate (n-C14:1) -> 2 H+ + Phosphate + Tetradecenoate (n-C14:1) in the cytosol. Acylphosphatase (C14:1), encoded by WP_004235877.1.
- 2-Acyl-sn-glycero-3-phosphoethanolamine (n-C14:1) + ATP + Tetradecenoate (n-C14:1) -> AMP + Phosphatidylethanolamine (ditetradec-7-enoyl, n-C14:1) + Diphosphate in the cytosol. 2-acyl-glycerophospho-ethanolamine acyltransferase (n-C14:1), encoded by WP_015422530.1.
- 2-Acyl-sn-glycero-3-phosphoglycerol (n-C14:1) + ATP + Tetradecenoate (n-C14:1) -> AMP + Phosphatidylglycerol (ditetradec-7-enoyl, n-C14:1) + Diphosphate in the cytosol. 2-acyl-glycerophospho-glycerol acyltransferase (n-C14:1), encoded by WP_015422530.1.
- H+ + Palmitoyl-ACP (n-C16:0ACP) + Phosphate -> Acyl carrier protein + Hexadecanoyl-phosphate (n-C16:0) in the cytosol. Acyl-(acyl carrier protein):phosphate acyltransferase (C16:0), encoded by WP_004238075.1 and WP_071823274.1.
- Glycerol 3-phosphate + Hexadecanoyl-phosphate (n-C16:0) -> 1-hexadecanoyl-sn-glycerol 3-phosphate + H+ + Phosphate in the cytosol. Acyl-phosphate:glycerol-3-phosphate acyltransferase (C16:0), encoded by WP_004240442.1.
- 1-hexadecanoyl-sn-glycerol 3-phosphate + Palmitoyl-ACP (n-C16:0ACP) -> Acyl carrier protein + 1,2-dihexadecanoyl-sn-glycerol 3-phosphate in the cytosol. 1-hexadecanoyl-sn-glycerol 3-phosphate O-acyltransferase (n-C16:0) (EC 2.3.1.51), encoded by WP_004236775.1 or WP_004237163.1.
- CTP + H+ + 1,2-dihexadecanoyl-sn-glycerol 3-phosphate -> CDP-1,2-dihexadecanoylglycerol + Diphosphate in the cytosol. CDP-diacylglycerol synthetase (n-C16:0) (EC 2.7.7.41), encoded by WP_004236776.1 or WP_036415726.1.
- CDP-1,2-dihexadecanoylglycerol + Glycerol 3-phosphate -> CMP + H+ + Phosphatidylglycerophosphate (dihexadecanoyl, n-C16:0) in the cytosol. Phosphatidylglycerol synthase (n-C16:0) (EC 2.7.8.5), encoded by WP_004240294.1.
- H2O + Phosphatidylglycerophosphate (dihexadecanoyl, n-C16:0) -> Phosphatidylglycerol (dihexadecanoyl, n-C16:0) + Phosphate in the cytosol. Phosphatidylglycerol phosphate phosphatase (n-C16:0) (EC 3.1.3.27), encoded by WP_004238135.1.
- CDP-1,2-dihexadecanoylglycerol + L-Serine -> CMP + H+ + Phosphatidylserine (dihexadecanoyl, n-C16:0) in the cytosol. Phosphatidylserine syntase (n-C16:0) (EC 2.7.8.8), encoded by WP_004235560.1.
- H+ + Phosphatidylserine (dihexadecanoyl, n-C16:0) -> CO2 + Phosphatidylethanolamine (dihexadecanoyl, n-C16:0) in the cytosol. Phosphatidylserine decarboxylase (n-C16:0) (EC 4.1.1.65), encoded by WP_046024179.1.
- H2O + 1,2-dihexadecanoyl-sn-glycerol 3-phosphate -> 1,2-Diacyl-sn-glycerol (dihexadecanoyl, n-C16:0) + Phosphate in the cytosol. Phosphatidate phosphatase (n-C16:0) (EC 3.1.3.4), encoded by WP_004238135.1.
- 1,2-Diacyl-sn-glycerol (dihexadecanoyl, n-C16:0) + ATP -> ADP + H+ + 1,2-dihexadecanoyl-sn-glycerol 3-phosphate in the cytosol. Diacylglycerol kinase (n-C16:0) (EC 2.7.1.107), encoded by WP_004238271.1.
- H2O + Hexadecanoyl-phosphate (n-C16:0) -> 2 H+ + Hexadecanoate (n-C16:0) + Phosphate in the cytosol. Acylphosphatase (C16:0), encoded by WP_004235877.1.
- 2-Acyl-sn-glycero-3-phosphoethanolamine (n-C16:0) + ATP + Hexadecanoate (n-C16:0) -> AMP + Phosphatidylethanolamine (dihexadecanoyl, n-C16:0) + Diphosphate in the cytosol. 2-acyl-glycerophospho-ethanolamine acyltransferase (n-C16:0) (EC 2.3.1.40), encoded by WP_015422530.1.
- 2-Acyl-sn-glycero-3-phosphoglycerol (n-C16:0) + ATP + Hexadecanoate (n-C16:0) -> AMP + Phosphatidylglycerol (dihexadecanoyl, n-C16:0) + Diphosphate in the cytosol. 2-acyl-glycerophospho-glycerol acyltransferase (n-C16:0), encoded by WP_015422530.1.
- H+ + Cis-hexadec-9-enoyl-[acyl-carrier protein] (n-C16:1) + Phosphate -> Acyl carrier protein + Hexadecanoyl-phosphate (n-C16:1) in the cytosol. Acyl-(acyl carrier protein):phosphate acyltransferase (C16:1), encoded by WP_004238075.1 and WP_071823274.1.
- Glycerol 3-phosphate + Hexadecanoyl-phosphate (n-C16:1) -> 1-hexadec-9-enoyl-sn-glycerol 3-phosphate + H+ + Phosphate in the cytosol. Acyl-phosphate:glycerol-3-phosphate acyltransferase (C16:1), encoded by WP_004240442.1.
- 1-hexadec-9-enoyl-sn-glycerol 3-phosphate + Cis-hexadec-9-enoyl-[acyl-carrier protein] (n-C16:1) -> Acyl carrier protein + 1,2-dihexadec-9-enoyl-sn-glycerol 3-phosphate in the cytosol. 1-hexadec-7-enoyl-sn-glycerol 3-phosphate O-acyltransferase (n-C16:1) (EC 2.3.1.51), encoded by WP_004236775.1 or WP_004237163.1.
- CTP + H+ + 1,2-dihexadec-9-enoyl-sn-glycerol 3-phosphate -> CDP-1,2-dihexadec-9-enoylglycerol + Diphosphate in the cytosol. CDP-diacylglycerol synthetase (n-C16:1) (EC 2.7.7.41), encoded by WP_004236776.1 or WP_036415726.1.
- CDP-1,2-dihexadec-9-enoylglycerol + Glycerol 3-phosphate -> CMP + H+ + Phosphatidylglycerophosphate (dihexadec-9-enoyl, n-C16:1) in the cytosol. Phosphatidylglycerol synthase (n-C16:1) (EC 2.7.8.5), encoded by WP_004240294.1.
- H2O + Phosphatidylglycerophosphate (dihexadec-9-enoyl, n-C16:1) -> Phosphatidylglycerol (dihexadec-9-enoyl, n-C16:1) + Phosphate in the cytosol. Phosphatidylglycerol phosphate phosphatase (n-C16:1) (EC 3.1.3.27), encoded by WP_004238135.1.
- CDP-1,2-dihexadec-9-enoylglycerol + L-Serine -> CMP + H+ + Phosphatidylserine (dihexadec-9-enoyl, n-C16:1) in the cytosol. Phosphatidylserine syntase (n-C16:1) (EC 2.7.8.8), encoded by WP_004235560.1.
- H+ + Phosphatidylserine (dihexadec-9-enoyl, n-C16:1) -> CO2 + Phosphatidylethanolamine (dihexadec-9enoyl, n-C16:1) in the cytosol. Phosphatidylserine decarboxylase (n-C16:1) (EC 4.1.1.65), encoded by WP_046024179.1.
- H2O + 1,2-dihexadec-9-enoyl-sn-glycerol 3-phosphate -> 1,2-Diacyl-sn-glycerol (dihexadec-9-enoyl, n-C16:1) + Phosphate in the cytosol. Phosphatidate phosphatase (n-C16:1), encoded by WP_004238135.1.
- 1,2-Diacyl-sn-glycerol (dihexadec-9-enoyl, n-C16:1) + ATP -> ADP + H+ + 1,2-dihexadec-9-enoyl-sn-glycerol 3-phosphate in the cytosol. Diacylglycerol kinase (n-C16:1), encoded by WP_004238271.1.
- H2O + Hexadecanoyl-phosphate (n-C16:1) -> 2 H+ + Hexadecenoate (n-C16:1) + Phosphate in the cytosol. Acylphosphatase (C16:1), encoded by WP_004235877.1.
- 2-Acyl-sn-glycero-3-phosphoethanolamine (n-C16:1) + ATP + Hexadecenoate (n-C16:1) -> AMP + Phosphatidylethanolamine (dihexadec-9enoyl, n-C16:1) + Diphosphate in the cytosol. 2-acyl-glycerophospho-ethanolamine acyltransferase (n-C16:1), encoded by WP_015422530.1.
- 2-Acyl-sn-glycero-3-phosphoglycerol (n-C16:1) + ATP + Hexadecenoate (n-C16:1) -> AMP + Phosphatidylglycerol (dihexadec-9-enoyl, n-C16:1) + Diphosphate in the cytosol. 2-acyl-glycerophospho-glycerol acyltransferase (n-C16:1), encoded by WP_015422530.1.
- H+ + Octadecanoyl-ACP (n-C18:0ACP) + Phosphate -> Acyl carrier protein + Octadecanoyl-phosphate (n-C18:0) in the cytosol. Acyl-(acyl carrier protein):phosphate acyltransferase (C18:0), encoded by WP_004238075.1 and WP_071823274.1.
- Glycerol 3-phosphate + Octadecanoyl-phosphate (n-C18:0) -> 1-octadecanoyl-sn-glycerol 3-phosphate + H+ + Phosphate in the cytosol. Acyl-phosphate:glycerol-3-phosphate acyltransferase (C18:0), encoded by WP_004240442.1.
- 1-octadecanoyl-sn-glycerol 3-phosphate + Octadecanoyl-ACP (n-C18:0ACP) -> Acyl carrier protein + 1,2-dioctadecanoyl-sn-glycerol 3-phosphate in the cytosol. 1-octadecanoyl-sn-glycerol 3-phosphate O-acyltransferase (n-C18:0) (EC 2.3.1.51), encoded by WP_004236775.1 or WP_004237163.1.
- CTP + H+ + 1,2-dioctadecanoyl-sn-glycerol 3-phosphate -> CDP-1,2-dioctadecanoylglycerol + Diphosphate in the cytosol. CDP-diacylglycerol synthetase (n-C18:0) (EC 2.7.7.41), encoded by WP_004236776.1 or WP_036415726.1.
- CDP-1,2-dioctadecanoylglycerol + Glycerol 3-phosphate -> CMP + H+ + Phosphatidylglycerophosphate (dioctadecanoyl, n-C18:0) in the cytosol. Phosphatidylglycerol synthase (n-C18:0) (EC 2.7.8.5), encoded by WP_004240294.1.
- H2O + Phosphatidylglycerophosphate (dioctadecanoyl, n-C18:0) -> Phosphatidylglycerol (dioctadecanoyl, n-C18:0) + Phosphate in the cytosol. Phosphatidylglycerol phosphate phosphatase (n-C18:0) (EC 3.1.3.27), encoded by WP_004238135.1.
- CDP-1,2-dioctadecanoylglycerol + L-Serine -> CMP + H+ + Phosphatidylserine (dioctadecanoyl, n-C18:0) in the cytosol. Phosphatidylserine syntase (n-C18:0) (EC 2.7.8.8), encoded by WP_004235560.1.
- H+ + Phosphatidylserine (dioctadecanoyl, n-C18:0) -> CO2 + Phosphatidylethanolamine (dioctadecanoyl, n-C18:0) in the cytosol. Phosphatidylserine decarboxylase (n-C18:0) (EC 4.1.1.65), encoded by WP_046024179.1.
- H2O + 1,2-dioctadecanoyl-sn-glycerol 3-phosphate -> 1,2-Diacyl-sn-glycerol (dioctadecanoyl, n-C18:0) + Phosphate in the cytosol. Phosphatidate phosphatase (n-C18:0), encoded by WP_004238135.1.
- 1,2-Diacyl-sn-glycerol (dioctadecanoyl, n-C18:0) + ATP -> ADP + H+ + 1,2-dioctadecanoyl-sn-glycerol 3-phosphate in the cytosol. Diacylglycerol kinase (n-C18:0), encoded by WP_004238271.1.
- H2O + Octadecanoyl-phosphate (n-C18:0) -> 2 H+ + Octadecanoate (n-C18:0) + Phosphate in the cytosol. Acylphosphatase (C18:0), encoded by WP_004235877.1.
- 2-Acyl-sn-glycero-3-phosphoethanolamine (n-C18:0) + ATP + Octadecanoate (n-C18:0) -> AMP + Phosphatidylethanolamine (dioctadecanoyl, n-C18:0) + Diphosphate in the cytosol. 2-acyl-glycerophospho-ethanolamine acyltransferase (n-C18:0) (EC 2.3.1.40), encoded by WP_015422530.1.
- 2-Acyl-sn-glycero-3-phosphoglycerol (n-C18:0) + ATP + Octadecanoate (n-C18:0) -> AMP + Phosphatidylglycerol (dioctadecanoyl, n-C18:0) + Diphosphate in the cytosol. 2-acyl-glycerophospho-glycerol acyltransferase (n-C18:0), encoded by WP_015422530.1.
- H+ + Cis-octadec-11-enoyl-[acyl-carrier protein] (n-C18:1) + Phosphate -> Acyl carrier protein + Octadecanoyl-phosphate (n-C18:1) in the cytosol. Acyl-(acyl carrier protein):phosphate acyltransferase (C18:1), encoded by WP_004238075.1 and WP_071823274.1.
- Glycerol 3-phosphate + Octadecanoyl-phosphate (n-C18:1) -> 1-octadec-11-enoyl-sn-glycerol 3-phosphate + H+ + Phosphate in the cytosol. Acyl-phosphate:glycerol-3-phosphate acyltransferase (C18:1), encoded by WP_004240442.1.
- 1-octadec-11-enoyl-sn-glycerol 3-phosphate + Cis-octadec-11-enoyl-[acyl-carrier protein] (n-C18:1) -> Acyl carrier protein + 1,2-dioctadec-11-enoyl-sn-glycerol 3-phosphate in the cytosol. 1-octadec-7-enoyl-sn-glycerol 3-phosphate O-acyltransferase (n-C18:1) (EC 2.3.1.51), encoded by WP_004236775.1 or WP_004237163.1.
- CTP + H+ + 1,2-dioctadec-11-enoyl-sn-glycerol 3-phosphate -> CDP-1,2-dioctadec-11-enoylglycerol + Diphosphate in the cytosol. CDP-diacylglycerol synthetase (n-C18:1) (EC 2.7.7.41), encoded by WP_004236776.1 or WP_036415726.1.
- CDP-1,2-dioctadec-11-enoylglycerol + Glycerol 3-phosphate -> CMP + H+ + Phosphatidylglycerophosphate (dioctadec-11-enoyl, n-C18:1) in the cytosol. Phosphatidylglycerol synthase (n-C18:1) (EC 2.7.8.5), encoded by WP_004240294.1.
- H2O + Phosphatidylglycerophosphate (dioctadec-11-enoyl, n-C18:1) -> Phosphatidylglycerol (dioctadec-11-enoyl, n-C18:1) + Phosphate in the cytosol. Phosphatidylglycerol phosphate phosphatase (n-C18:1) (EC 3.1.3.27), encoded by WP_004238135.1.
- CDP-1,2-dioctadec-11-enoylglycerol + L-Serine -> CMP + H+ + Phosphatidylserine (dioctadec-11-enoyl, n-C18:1) in the cytosol. Phosphatidylserine syntase (n-C18:1) (EC 2.7.8.8), encoded by WP_004235560.1.
- H+ + Phosphatidylserine (dioctadec-11-enoyl, n-C18:1) -> CO2 + Phosphatidylethanolamine (dioctadec-11-enoyl, n-C18:1) in the cytosol. Phosphatidylserine decarboxylase (n-C18:1) (EC 4.1.1.65), encoded by WP_046024179.1.
- H2O + 1,2-dioctadec-11-enoyl-sn-glycerol 3-phosphate -> 1,2-Diacyl-sn-glycerol (dioctadec-11-enoyl, n-C18:1) + Phosphate in the cytosol. Phosphatidate phosphatase (n-C18:1), encoded by WP_004238135.1.
- 1,2-Diacyl-sn-glycerol (dioctadec-11-enoyl, n-C18:1) + ATP -> ADP + H+ + 1,2-dioctadec-11-enoyl-sn-glycerol 3-phosphate in the cytosol. Diacylglycerol kinase (n-C18:1), encoded by WP_004238271.1.
- H2O + Octadecanoyl-phosphate (n-C18:1) -> 2 H+ + Octadecenoate (n-C18:1) + Phosphate in the cytosol. Acylphosphatase (C18:1), encoded by WP_004235877.1.
- 2-Acyl-sn-glycero-3-phosphoethanolamine (n-C18:1) + ATP + Octadecenoate (n-C18:1) -> AMP + Phosphatidylethanolamine (dioctadec-11-enoyl, n-C18:1) + Diphosphate in the cytosol. 2-acyl-glycerophospho-ethanolamine acyltransferase (n-C18:1), encoded by WP_015422530.1.

Subsystem: Glycerophospholipid metabolism